filtered-Reactions.tbl (DriesClose/Validation-PaRMMoSaHN): wax esters biosynthesis II
Organism: an organism or community that the file does not name
33 reactions.

1. Butanoate:CoA ligase (AMP-forming) (rxn00873_c0), EC 6.2.1.3
   ATP + CoA + Butyrate → PPi + H+ + AMP + Butyryl-CoA  (cytosol)

2. Palmitate:CoA ligase (AMP-forming) (rxn00947_c0), EC 6.2.1.3
   ATP + CoA + Palmitate → PPi + H+ + AMP + Palmitoyl-CoA  (cytosol)

3. FACOAL140(ISO) (rxn05247_c0), EC 6.2.1.3
   ATP + CoA + fa1 → PPi + AMP + fa1coa  (cytosol)

4. FACOAL150(anteiso) (rxn05248_c0), EC 6.2.1.3
   ATP + CoA + fa4 → PPi + AMP + fa4coa  (cytosol)

5. FACOAL150(ISO) (rxn05249_c0), EC 6.2.1.3
   ATP + CoA + fa3 → PPi + AMP + fa3coa  (cytosol)

6. FACOAL160(ISO) (rxn05250_c0), EC 6.2.1.3
   ATP + CoA + fa6 → PPi + AMP + fa6coa  (cytosol)

7. FACOAL170(anteiso) (rxn05251_c0), EC 6.2.1.3
   ATP + CoA + fa12 → PPi + AMP + fa12coa  (cytosol)

8. FACOAL170(ISO) (rxn05252_c0), EC 6.2.1.3
   ATP + CoA + fa11 → PPi + AMP + fa11coa  (cytosol)

9. acyl-coenzyme A ligase (rxn05736_c0), EC 6.2.1.3
   ATP + CoA + Myristic acid → PPi + H+ + AMP + Myristoyl-CoA  (cytosol)

10. fatty-acid-CoA ligase (decanoate transport via vectoral Co-A coupling) (rxn08448_c0), EC 6.2.1.3
   ATP [cytosol] + CoA [cytosol] + H+ [extracellular space] + Decanoate [extracellular space] → PPi [cytosol] + 2 H+ [cytosol] + AMP [cytosol] + Decanoyl-CoA [cytosol]

11. fatty-acid-CoA ligase (dodecanoate transport via vectoral Co-A coupling) (rxn08449_c0), EC 6.2.1.3
   ATP [cytosol] + CoA [cytosol] + H+ [extracellular space] + ddca [extracellular space] → PPi [cytosol] + 2 H+ [cytosol] + AMP [cytosol] + Lauroyl-CoA [cytosol]

12. fatty-acid-CoA ligase (tetradecanoate transport via vectoral Co-A coupling) (rxn08450_c0), EC 6.2.1.3
   ATP [cytosol] + CoA [cytosol] + H+ [extracellular space] + Myristic acid [extracellular space] → PPi [cytosol] + 2 H+ [cytosol] + AMP [cytosol] + Myristoyl-CoA [cytosol]

13. fatty-acid-CoA ligase (tetradecenoate transport via vectoral Co-A coupling) (rxn08451_c0), EC 6.2.1.3
   ATP [cytosol] + CoA [cytosol] + H+ [extracellular space] + tetradecenoate [extracellular space] → PPi [cytosol] + H+ [cytosol] + AMP [cytosol] + Tetradecenoyl-CoA [cytosol]

14. fatty-acid-CoA ligase (hexadecanoate transport via vectoral Co-A coupling) (rxn08452_c0), EC 6.2.1.3
   ATP [cytosol] + CoA [cytosol] + H+ [extracellular space] + Palmitate [extracellular space] → PPi [cytosol] + 2 H+ [cytosol] + AMP [cytosol] + Palmitoyl-CoA [cytosol]

15. fatty-acid-CoA ligase (hexadecenoate transport via vectoral Co-A coupling) (rxn08453_c0), EC 6.2.1.3
   ATP [cytosol] + CoA [cytosol] + H+ [extracellular space] + hexadecenoate [extracellular space] → PPi [cytosol] + H+ [cytosol] + AMP [cytosol] + Hexadecenoyl-CoA [cytosol]

16. fatty-acid-CoA ligase (octadecanoate transport via vectoral Co-A coupling) (rxn08454_c0), EC 6.2.1.3
   ATP [cytosol] + CoA [cytosol] + H+ [extracellular space] + ocdca [extracellular space] → PPi [cytosol] + 2 H+ [cytosol] + AMP [cytosol] + strcoa [cytosol]

17. fatty-acid-CoA ligase (octadecenoate transport via vectoral Co-A coupling) (rxn08455_c0), EC 6.2.1.3
   ATP [cytosol] + CoA [cytosol] + H+ [extracellular space] + octadecenoate [extracellular space] → PPi [cytosol] + H+ [cytosol] + AMP [cytosol] + Octadecenoyl-CoA [cytosol]

18. fatty-acid-CoA ligase (hexanoate transport via vectoral Co-A coupling) (rxn08456_c0), EC 6.2.1.3
   ATP [cytosol] + CoA [cytosol] + H+ [extracellular space] + Hexanoate [extracellular space] → PPi [cytosol] + 2 H+ [cytosol] + AMP [cytosol] + Hexanoyl-CoA [cytosol]

19. fatty-acid-CoA ligase (octanoate transport via vectoral Co-A coupling) (rxn08457_c0), EC 6.2.1.3
   ATP [cytosol] + CoA [cytosol] + H+ [extracellular space] + octanoate [extracellular space] → PPi [cytosol] + 2 H+ [cytosol] + AMP [cytosol] + Octanoyl-CoA [cytosol]

20. octanoyl-CoA ligase (rxn09444_c0), EC 6.2.1.3
   ATP + CoA + octanoate → PPi + H+ + AMP + Octanoyl-CoA  (cytosol)

21. fatty-acid--CoA ligase (octadecynoate) (rxn09447_c0), EC 6.2.1.3
   ATP + CoA + octadecynoate → PPi + AMP + Octadecynoyl-CoA  (cytosol)

22. acyl-coenzyme A ligase (rxn09449_c0), EC 6.2.1.3
   ATP + CoA + ocdca → PPi + H+ + AMP + strcoa  (cytosol)

23. acyl-coenzyme A ligase (rxn09452_c0), EC 6.2.1.3
   ATP + CoA + ddca → PPi + H+ + AMP + Lauroyl-CoA  (cytosol)

24. fatty-acid--CoA ligase (decanoate), peroxisomal (rxn09453_c0), EC 6.2.1.3
   ATP + CoA + Decanoate → PPi + H+ + AMP + Decanoyl-CoA  (cytosol)

25. fatty-acid--CoA ligase (Iso-C16:1) (rxn10019_c0), EC 6.2.1.3
   ATP + CoA + Fatty acid (Iso-C16:1) ⇌ PPi + H+ + AMP + Iso-C16:1 CoA  (cytosol)

26. fatty-acid--CoA ligase (anteiso-C17:1) (rxn10020_c0), EC 6.2.1.3
   ATP + CoA + Fatty acid (Anteiso-C17:1) ⇌ PPi + H+ + AMP + Anteiso-C17:1 CoA  (cytosol)

27. fatty-acid--CoA ligase (Iso-C17:1) (rxn10021_c0), EC 6.2.1.3
   ATP + CoA + Fatty acid (Iso-C17:1) ⇌ PPi + H+ + AMP + Iso-C17:1 CoA  (cytosol)

28. fatty-acid--CoA ligase (Iso-C14:0) (rxn10404_c0), EC 6.2.1.3
   ATP + CoA + fa1 → PPi + AMP + Iso-C14:0 CoA  (cytosol)

29. fatty-acid--CoA ligase (anteiso-C15:0) (rxn10405_c0), EC 6.2.1.3
   ATP + CoA + fa4 → PPi + AMP + Anteiso-C15:0 CoA  (cytosol)

30. fatty-acid--CoA ligase (Iso-C15:0) (rxn10406_c0), EC 6.2.1.3
   ATP + CoA + fa3 → PPi + AMP + Iso-C15:0 CoA  (cytosol)

31. fatty-acid--CoA ligase (Iso-C16:0) (rxn10407_c0), EC 6.2.1.3
   ATP + CoA + fa6 → PPi + AMP + Iso-C16:0 CoA  (cytosol)

32. fatty-acid--CoA ligase (Iso-C17:0) (rxn10409_c0), EC 6.2.1.3
   ATP + CoA + fa11 → PPi + AMP + Iso-C17:0 CoA  (cytosol)

33. acyl coa transferase (c18:1(c9)) (rxn12282_c0), EC 6.2.1.3
   ATP + CoA + Oleate → PPi + H+ + AMP + cis-octadec-9-enoyl-coa  (cytosol)